AGORA 1.03 Succinivibrio dextrinosolvens H5: Nucleotide salvage pathway
Organism: Succinivibrio dextrinosolvens H5
4 reactions and 3 genes.

1. Adenine Phosphoribosyltransferase, EC 2.4.2.7, 2.4.2.8
   Adenine + 5-Phospho-alpha-D-ribose 1-diphosphate => AMP + Diphosphate  (cytosol)
   Genes: g.244674.CDS.1292

2. Guanine Phosphoribosyltransferase, EC 2.4.2.22, 2.4.2.7, 2.4.2.8
   Guanine + 5-Phospho-alpha-D-ribose 1-diphosphate => GMP + Diphosphate  (cytosol)
   Genes: g.244674.CDS.157

3. Hypoxanthine Phosphoribosyltransferase (Hypoxanthine), EC 2.4.2.8
   Hypoxanthine + 5-Phospho-alpha-D-ribose 1-diphosphate => IMP + Diphosphate  (cytosol)
   Genes: g.244674.CDS.157

4. uracil phosphoribosyltransferase, EC 2.4.2.9
   5-Phospho-alpha-D-ribose 1-diphosphate + uracil => Diphosphate + UMP  (cytosol)
   Genes: g.244674.CDS.2101 and unknown gene

Genes: g.244674.CDS.1292, g.244674.CDS.157, g.244674.CDS.2101